# Metabolic pathways - Caldinitratiruptor microaerophilus (part 3 of 6)
KEGG pathway cmic01100
Organism: Caldinitratiruptor microaerophilus (Prokaryotes > Bacteria > Clostridia > Caldinitratiruptor)
Genes are placed on KEGG's reference pathway by orthology. The organism may not use every step.

[Cobalamin biosynthesis, anaerobic, uroporphyrinogen III => sirohydrochlorin => cobyrinate a,c-diamide (module M00924, partly present)]
(12) Cobalt-precorrin 8 <=> Cobyrinate (R05814, EC 5.4.99.60). Catalysed by precorrin-8X/cobalt-precorrin-8 methylmutase: caldi_26520.
(13) Cobyrinate <=> Cob(II)yrinate a,c diamide. Cobyrinate + 2 L-Glutamine + 2 ATP + 2 H2O <=> Cob(II)yrinate a,c diamide + 2 L-Glutamate + 2 ADP + 2 Orthophosphate (R05815, EC 6.3.5.11). Catalysed by cobyrinic acid a,c-diamide synthase: caldi_00940, caldi_26550.

[Tetrahydrofolate biosynthesis, GTP => THF (module M00126, partly present)]
(1) GTP <=> Formamidopyrimidine nucleoside triphosphate. GTP + H2O <=> Formamidopyrimidine nucleoside triphosphate (R00428, EC 3.5.4.16). Catalysed by GTP cyclohydrolase IA: folE (caldi_20020).
(2) Formamidopyrimidine nucleoside triphosphate <=> 2,5-Diaminopyrimidine nucleoside triphosphate. Formamidopyrimidine nucleoside triphosphate + H2O <=> 2,5-Diaminopyrimidine nucleoside triphosphate + Formate (R05046, EC 3.5.4.16). Catalysed by GTP cyclohydrolase IA: folE.
(3) 2,5-Diaminopyrimidine nucleoside triphosphate <=> 2,5-Diamino-6-(5'-triphosphoryl-3',4'-trihydroxy-2'-oxopentyl)-amino-4-oxopyrimidine (R05048, EC 3.5.4.16). Catalysed by GTP cyclohydrolase IA: folE.
(4) 2,5-Diamino-6-(5'-triphosphoryl-3',4'-trihydroxy-2'-oxopentyl)-amino-4-oxopyrimidine <=> 7,8-Dihydroneopterin 3'-triphosphate. 7,8-Dihydroneopterin 3'-triphosphate + H2O <=> 2,5-Diamino-6-(5'-triphosphoryl-3',4'-trihydroxy-2'-oxopentyl)-amino-4-oxopyrimidine (R04639, EC 3.5.4.16). Catalysed by GTP cyclohydrolase IA: folE.
(5) 7,8-Dihydroneopterin 3'-triphosphate <=> Dihydroneopterin phosphate. Reaction R04638. No gene is listed for this step.
(6) Dihydroneopterin phosphate <=> 7,8-Dihydroneopterin. Reaction R04621. No gene is listed for this step.
(7) 7,8-Dihydroneopterin <=> 6-(Hydroxymethyl)-7,8-dihydropterin. 7,8-Dihydroneopterin <=> Glycolaldehyde + 6-(Hydroxymethyl)-7,8-dihydropterin (R03504, EC 4.1.2.25). Catalysed by 7,8-dihydroneopterin aldolase/epimerase/oxygenase: caldi_15560, caldi_31540.
(8) 6-(Hydroxymethyl)-7,8-dihydropterin <=> 6-Hydroxymethyl-7,8-dihydropterin diphosphate. ATP + 6-(Hydroxymethyl)-7,8-dihydropterin <=> AMP + 6-Hydroxymethyl-7,8-dihydropterin diphosphate (R03503, EC 2.7.6.3). Catalysed by 2-amino-4-hydroxy-6-hydroxymethyldihydropteridine diphosphokinase: caldi_31550.
(9) From the product of step 7: 6-(Hydroxymethyl)-7,8-dihydropterin <=> Dihydropteroate. 6-(Hydroxymethyl)-7,8-dihydropterin + 4-Aminobenzoate <=> Dihydropteroate + H2O (R03066, EC 2.5.1.15). Catalysed by dihydropteroate synthase: caldi_31530.
(10) From the product of step 8: 6-Hydroxymethyl-7,8-dihydropterin diphosphate <=> Dihydropteroate. 6-Hydroxymethyl-7,8-dihydropterin diphosphate + 4-Aminobenzoate <=> Diphosphate + Dihydropteroate (R03067, EC 2.5.1.15). Catalysed by dihydropteroate synthase: caldi_31530.
(11) Dihydropteroate <=> Dihydrofolate. ATP + Dihydropteroate + L-Glutamate <=> ADP + Orthophosphate + Dihydrofolate (R02237, EC 6.3.2.12, 6.3.2.17). Catalysed by dihydrofolate synthase / folylpolyglutamate synthase: caldi_26050.
(12) Dihydrofolate <=> Tetrahydrofolate. Reaction R00936 or R00939. No gene is listed for this step.

[Lysine biosynthesis, succinyl-DAP pathway, aspartate => lysine (module M00016, partly present)]
(1) L-Aspartate <=> 4-Phospho-L-aspartate. Reaction R00480 (caldi_05160, caldi_11870), as in step 1 of module M00527.
(2) 4-Phospho-L-aspartate <=> L-Aspartate 4-semialdehyde. Reaction R02291 (asd), as in step 2 of module M00527.
(3) L-Aspartate 4-semialdehyde <=> (2S,4S)-4-Hydroxy-2,3,4,5-tetrahydrodipicolinate. Reaction R10147 (dapA), as in step 3 of module M00527.
(4) (2S,4S)-4-Hydroxy-2,3,4,5-tetrahydrodipicolinate <=> 2,3,4,5-Tetrahydrodipicolinate. Reaction R04198 (dapB), as in step 4 of module M00527. Alternatively: Reaction R04199 (dapB), as in step 4 of module M00527.
(5) 2,3,4,5-Tetrahydrodipicolinate <=> N-Succinyl-2-L-amino-6-oxoheptanedioate. Reaction R04365. No gene is listed for this step.
(6) N-Succinyl-2-L-amino-6-oxoheptanedioate <=> N-Succinyl-LL-2,6-diaminoheptanedioate. N-Succinyl-LL-2,6-diaminoheptanedioate + 2-Oxoglutarate <=> N-Succinyl-2-L-amino-6-oxoheptanedioate + L-Glutamate (R04475, EC 2.6.1.17). Catalysed by acetylornithine/N-succinyldiaminopimelate aminotransferase: argD_2.
(7) N-Succinyl-LL-2,6-diaminoheptanedioate <=> LL-2,6-Diaminoheptanedioate. N-Succinyl-LL-2,6-diaminoheptanedioate + H2O <=> Succinate + LL-2,6-Diaminoheptanedioate (R02734, EC 3.5.1.18). Catalysed by succinyl-diaminopimelate desuccinylase: argE (caldi_03730).
(8) LL-2,6-Diaminoheptanedioate <=> meso-2,6-Diaminoheptanedioate. Reaction R02735 (dapF), as in step 6 of module M00527.
(9) meso-2,6-Diaminoheptanedioate <=> L-Lysine. Reaction R00451 (lysA), as in step 7 of module M00527.

[Riboflavin biosynthesis, plants and bacteria, GTP => riboflavin/FMN/FAD (module M00125, partly present)]
(1) GTP <=> 2,5-Diamino-6-(5-phospho-D-ribosylamino)pyrimidin-4(3H)-one. GTP + 4 H2O <=> Formate + 2,5-Diamino-6-(5-phospho-D-ribosylamino)pyrimidin-4(3H)-one + 2 Orthophosphate (R00425, EC 3.5.4.25). Catalysed by 3,4-dihydroxy 2-butanone 4-phosphate synthase / GTP cyclohydrolase II: ribBA (caldi_00080).
(2) 2,5-Diamino-6-(5-phospho-D-ribosylamino)pyrimidin-4(3H)-one <=> 5-Amino-6-(5'-phosphoribosylamino)uracil. 2,5-Diamino-6-(5-phospho-D-ribosylamino)pyrimidin-4(3H)-one + H2O <=> 5-Amino-6-(5'-phosphoribosylamino)uracil + Ammonia (R03459, EC 3.5.4.26). Catalysed by diaminohydroxyphosphoribosylaminopyrimidine deaminase / 5-amino-6-(5-phosphoribosylamino)uracil reductase: ribD (caldi_00100).
(3) 5-Amino-6-(5'-phosphoribosylamino)uracil <=> 5-Amino-6-(5'-phospho-D-ribitylamino)uracil. 5-Amino-6-(5'-phospho-D-ribitylamino)uracil + NADP+ <=> 5-Amino-6-(5'-phosphoribosylamino)uracil + NADPH + H+ (R03458, EC 1.1.1.193). Catalysed by diaminohydroxyphosphoribosylaminopyrimidine deaminase / 5-amino-6-(5-phosphoribosylamino)uracil reductase: ribD.
(4) 5-Amino-6-(5'-phospho-D-ribitylamino)uracil <=> 5-Amino-6-(1-D-ribitylamino)uracil. Reaction R07280. No gene is listed for this step.
(5) New starting compound: D-Ribulose 5-phosphate <=> L-3,4-Dihydroxybutan-2-one 4-phosphate. D-Ribulose 5-phosphate <=> L-3,4-Dihydroxybutan-2-one 4-phosphate + Formate (R07281, EC 4.1.99.12). Catalysed by 3,4-dihydroxy 2-butanone 4-phosphate synthase / GTP cyclohydrolase II: ribBA.
(6) 5-Amino-6-(1-D-ribitylamino)uracil + L-3,4-Dihydroxybutan-2-one 4-phosphate <=> 6,7-Dimethyl-8-(D-ribityl)lumazine. 5-Amino-6-(1-D-ribitylamino)uracil + L-3,4-Dihydroxybutan-2-one 4-phosphate <=> 6,7-Dimethyl-8-(D-ribityl)lumazine + 2 H2O + Orthophosphate (R04457, EC 2.5.1.78). Catalysed by 6,7-dimethyl-8-ribityllumazine synthase: ribH (caldi_00060).
(7) 6,7-Dimethyl-8-(D-ribityl)lumazine <=> Riboflavin. 2 6,7-Dimethyl-8-(D-ribityl)lumazine <=> Riboflavin + 5-Amino-6-(1-D-ribitylamino)uracil (R00066, EC 2.5.1.9). Catalysed by riboflavin synthase: caldi_00090.
(8) Riboflavin <=> FMN. ATP + Riboflavin <=> ADP + FMN (R00549, EC 2.7.1.26). Catalysed by riboflavin kinase / FMN adenylyltransferase: ribF (caldi_04970).
(9) FMN <=> FAD. ATP + FMN <=> Diphosphate + FAD (R00161, EC 2.7.7.2). Catalysed by riboflavin kinase / FMN adenylyltransferase: ribF.

[Histidine biosynthesis, PRPP => histidine (module M00026, partly present)]
(1) 5-Phospho-alpha-D-ribose 1-diphosphate <=> 1-(5-Phospho-D-ribosyl)-ATP. 1-(5-Phospho-D-ribosyl)-ATP + Diphosphate <=> ATP + 5-Phospho-alpha-D-ribose 1-diphosphate (R01071, EC 2.4.2.17). Catalysed by ATP phosphoribosyltransferase: hisG (caldi_23610); ATP phosphoribosyltransferase regulatory subunit: caldi_23620.
(2) 1-(5-Phospho-D-ribosyl)-ATP <=> Phosphoribosyl-AMP. 1-(5-Phospho-D-ribosyl)-ATP + H2O <=> Phosphoribosyl-AMP + Diphosphate (R04035, EC 3.6.1.31). Catalysed by phosphoribosyl-AMP cyclohydrolase / phosphoribosyl-ATP pyrophosphohydrolase: caldi_23560.
(3) Phosphoribosyl-AMP <=> 5-(5-Phospho-D-ribosylaminoformimino)-1-(5-phosphoribosyl)-imidazole-4-carboxamide. Phosphoribosyl-AMP + H2O <=> 5-(5-Phospho-D-ribosylaminoformimino)-1-(5-phosphoribosyl)-imidazole-4-carboxamide (R04037, EC 3.5.4.19). Catalysed by phosphoribosyl-AMP cyclohydrolase / phosphoribosyl-ATP pyrophosphohydrolase: caldi_23560.
(4) 5-(5-Phospho-D-ribosylaminoformimino)-1-(5-phosphoribosyl)-imidazole-4-carboxamide <=> N-(5'-Phospho-D-1'-ribulosylformimino)-5-amino-1-(5''-phospho-D-ribosyl)-4-imidazolecarboxamide. Reaction R04640. No gene is listed for this step.
(5) N-(5'-Phospho-D-1'-ribulosylformimino)-5-amino-1-(5''-phospho-D-ribosyl)-4-imidazolecarboxamide <=> D-erythro-1-(Imidazol-4-yl)glycerol 3-phosphate. N-(5'-Phospho-D-1'-ribulosylformimino)-5-amino-1-(5''-phospho-D-ribosyl)-4-imidazolecarboxamide + L-Glutamine <=> D-erythro-1-(Imidazol-4-yl)glycerol 3-phosphate + 1-(5'-Phosphoribosyl)-5-amino-4-imidazolecarboxamide + L-Glutamate (R04558, EC 4.3.2.10). Catalysed by imidazole glycerol-phosphate synthase subunit HisF: caldi_23570.
(6) D-erythro-1-(Imidazol-4-yl)glycerol 3-phosphate <=> 3-(Imidazol-4-yl)-2-oxopropyl phosphate. D-erythro-1-(Imidazol-4-yl)glycerol 3-phosphate <=> 3-(Imidazol-4-yl)-2-oxopropyl phosphate + H2O (R03457, EC 4.2.1.19). Catalysed by imidazoleglycerol-phosphate dehydratase: hisB (caldi_23590).
(7) 3-(Imidazol-4-yl)-2-oxopropyl phosphate <=> L-Histidinol phosphate. L-Histidinol phosphate + 2-Oxoglutarate <=> 3-(Imidazol-4-yl)-2-oxopropyl phosphate + L-Glutamate (R03243, EC 2.6.1.9). Catalysed by histidinol-phosphate aminotransferase: hisC (caldi_23550).
(8) L-Histidinol phosphate <=> L-Histidinol. Reaction R03013. No gene is listed for this step.
(9) L-Histidinol <=> L-Histidinal. L-Histidinol + NAD+ <=> L-Histidinal + NADH + H+ (R03012, EC 1.1.1.23). Catalysed by histidinol dehydrogenase: hisD (caldi_23600).
(10) L-Histidinal <=> L-Histidine. L-Histidinal + H2O + NAD+ <=> L-Histidine + NADH + H+ (R01163, EC 1.1.1.23). Catalysed by histidinol dehydrogenase: hisD.

[Pimeloyl-ACP biosynthesis, BioC-BioH pathway, malonyl-ACP => pimeloyl-ACP (module M00572, partly present)]
(1) Malonyl-[acyl-carrier protein] <=> Malonyl-[acp] methyl ester. Reaction R09543. No gene is listed for this step.
(2) Malonyl-[acp] methyl ester <=> 3-Ketoglutaryl-[acp] methyl ester. Malonyl-[acp] methyl ester + Malonyl-[acyl-carrier protein] <=> 3-Ketoglutaryl-[acp] methyl ester + CO2 + Acyl-carrier protein (R10115, EC 2.3.1.179). Catalysed by 3-oxoacyl-[acyl-carrier-protein] synthase II: caldi_17000.
(3) 3-Ketoglutaryl-[acp] methyl ester <=> 3-Hydroxyglutaryl-[acp] methyl ester. 3-Ketoglutaryl-[acp] methyl ester + NADPH + H+ <=> 3-Hydroxyglutaryl-[acp] methyl ester + NADP+ (R10116, EC 1.1.1.100). Catalysed by 3-oxoacyl-[acyl-carrier protein] reductase: caldi_00790, fabG_1, caldi_07610, fabG_2, caldi_12220, caldi_13030, caldi_17020, caldi_20410.
(4) 3-Hydroxyglutaryl-[acp] methyl ester <=> Enoylglutaryl-[acp] methyl ester. 3-Hydroxyglutaryl-[acp] methyl ester <=> Enoylglutaryl-[acp] methyl ester + H2O (R10117, EC 4.2.1.59). Catalysed by 3-hydroxyacyl-[acyl-carrier-protein] dehydratase: fabZ.
(5) Enoylglutaryl-[acp] methyl ester <=> Glutaryl-[acp] methyl ester. Enoylglutaryl-[acp] methyl ester + NADPH + H+ <=> Glutaryl-[acp] methyl ester + NADP+ (R10118, EC 1.3.1.10). Catalysed by enoyl-[acyl-carrier protein] reductase I: caldi_35410.
(6) Glutaryl-[acp] methyl ester <=> 3-Ketopimeloyl-[acp] methyl ester. Glutaryl-[acp] methyl ester + Malonyl-[acyl-carrier protein] <=> 3-Ketopimeloyl-[acp] methyl ester + CO2 + Acyl-carrier protein (R10119, EC 2.3.1.179). Catalysed by 3-oxoacyl-[acyl-carrier-protein] synthase II: caldi_17000.
(7) 3-Ketopimeloyl-[acp] methyl ester <=> 3-Hydroxypimeloyl-[acp] methyl ester. 3-Ketopimeloyl-[acp] methyl ester + NADPH + H+ <=> 3-Hydroxypimeloyl-[acp] methyl ester + NADP+ (R10120, EC 1.1.1.100). Catalysed by 3-oxoacyl-[acyl-carrier protein] reductase: caldi_00790, fabG_1, caldi_07610, fabG_2, caldi_12220, caldi_13030, caldi_17020, caldi_20410.
(8) 3-Hydroxypimeloyl-[acp] methyl ester <=> Enoylpimeloyl-[acp] methyl ester. 3-Hydroxypimeloyl-[acp] methyl ester <=> Enoylpimeloyl-[acp] methyl ester + H2O (R10121, EC 4.2.1.59). Catalysed by 3-hydroxyacyl-[acyl-carrier-protein] dehydratase: fabZ.
(9) Enoylpimeloyl-[acp] methyl ester <=> Pimeloyl-[acyl-carrier protein] methyl ester. Enoylpimeloyl-[acp] methyl ester + NADPH + H+ <=> Pimeloyl-[acyl-carrier protein] methyl ester + NADP+ (R10122, EC 1.3.1.10). Catalysed by enoyl-[acyl-carrier protein] reductase I: caldi_35410.
(10) Pimeloyl-[acyl-carrier protein] methyl ester <=> Pimeloyl-[acyl-carrier protein]. Reaction R09725. No gene is listed for this step.

[Leucine degradation, leucine => acetoacetate + acetyl-CoA (module M00036, partly present)]
(1) L-Leucine <=> 4-Methyl-2-oxopentanoate. L-Leucine + 2-Oxoglutarate <=> 4-Methyl-2-oxopentanoate + L-Glutamate (R01090, EC 2.6.1.42). Catalysed by branched-chain amino acid aminotransferase: caldi_33470.
(2) 4-Methyl-2-oxopentanoate + Enzyme N6-(lipoyl)lysine => [Dihydrolipoyllysine-residue (2-methylpropanoyl)transferase] S-(3-methylbutanoyl)dihydrolipoyllysine. 4-Methyl-2-oxopentanoate + Thiamin diphosphate <=> 3-Methyl-1-hydroxybutyl-ThPP + CO2 (R07601, EC 1.2.4.4). Catalysed by 2-oxoisovalerate dehydrogenase E1 component subunit alpha: caldi_20130; 2-oxoisovalerate dehydrogenase E1 component subunit beta: bfmbAb (caldi_20120). Then: 3-Methyl-1-hydroxybutyl-ThPP + Enzyme N6-(lipoyl)lysine <=> [Dihydrolipoyllysine-residue (2-methylpropanoyl)transferase] S-(3-methylbutanoyl)dihydrolipoyllysine + Thiamin diphosphate (R07602, EC 1.2.4.4). Catalysed by 2-oxoisovalerate dehydrogenase E1 component subunit alpha: caldi_20130; 2-oxoisovalerate dehydrogenase E1 component subunit beta: bfmbAb.
(3) [Dihydrolipoyllysine-residue (2-methylpropanoyl)transferase] S-(3-methylbutanoyl)dihydrolipoyllysine <=> 3-Methylbutanoyl-CoA + Enzyme N6-(dihydrolipoyl)lysine. 3-Methylbutanoyl-CoA + Enzyme N6-(dihydrolipoyl)lysine <=> CoA + [Dihydrolipoyllysine-residue (2-methylpropanoyl)transferase] S-(3-methylbutanoyl)dihydrolipoyllysine (R04097, EC 2.3.1.168). Catalysed by 2-oxoisovalerate dehydrogenase E2 component (dihydrolipoyl transacylase): caldi_20110.
(4) Enzyme N6-(dihydrolipoyl)lysine <=> Enzyme N6-(lipoyl)lysine. Reaction R07618 (caldi_01390, pdhD, bfmbC, caldi_33740), as in step 6 of module M00009.
(5) From the product of step 3: 3-Methylbutanoyl-CoA <=> 3-Methylcrotonyl-CoA. 3-Methylbutanoyl-CoA + FAD <=> 3-Methylcrotonyl-CoA + FADH2 (R04095, EC 1.3.8.4, 1.3.8.7). Catalysed by acyl-CoA dehydrogenase: caldi_00700; isovaleryl-CoA dehydrogenase: ivd (caldi_09090).
(6) 3-Methylcrotonyl-CoA <=> 3-Methylglutaconyl-CoA. Reaction R04138. No gene is listed for this step.
(7) 3-Methylglutaconyl-CoA <=> (S)-3-Hydroxy-3-methylglutaryl-CoA. Reaction R02085. No gene is listed for this step.
(8) (S)-3-Hydroxy-3-methylglutaryl-CoA <=> Acetoacetate. (S)-3-Hydroxy-3-methylglutaryl-CoA <=> Acetyl-CoA + Acetoacetate (R01360, EC 4.1.3.4). Catalysed by hydroxymethylglutaryl-CoA lyase: yngG (caldi_05570).

[Methionine biosynthesis, aspartate => homoserine => methionine (module M00017, partly present)]
(1) L-Aspartate <=> 4-Phospho-L-aspartate. Reaction R00480 (caldi_05160, caldi_11870), as in step 1 of module M00527.
(2) 4-Phospho-L-aspartate <=> L-Aspartate 4-semialdehyde. Reaction R02291 (asd), as in step 2 of module M00527.
(3) L-Aspartate 4-semialdehyde <=> L-Homoserine. Reaction R01773 (caldi_22950), as in step 3 of module M00018. Alternatively: Reaction R01775 (caldi_22950), as in step 3 of module M00018.
(4) L-Homoserine <=> O-Succinyl-L-homoserine. Succinyl-CoA + L-Homoserine <=> CoA + O-Succinyl-L-homoserine (R01777, EC 2.3.1.46). Catalysed by homoserine O-acetyltransferase/O-succinyltransferase: caldi_11880.
(5) O-Succinyl-L-homoserine <=> L-Cystathionine. Reaction R03260. No gene is listed for this step.
(6) From the product of step 3: L-Homoserine <=> O-Phospho-L-homoserine. Reaction R01771 (thrB), as in step 4 of module M00018.
(7) O-Phospho-L-homoserine <=> L-Cystathionine. Reaction R13363. No gene is listed for this step.
(8) L-Cystathionine <=> L-Homocysteine. Reaction R01286. No gene is listed for this step.
(9) L-Homocysteine <=> L-Methionine. 5-Methyltetrahydrofolate + L-Homocysteine <=> Tetrahydrofolate + L-Methionine (R00946, EC 2.1.1.13). Catalysed by 5-methyltetrahydrofolate--homocysteine methyltransferase: metH (caldi_21200); methionine synthase / methylenetetrahydrofolate reductase (NADH): caldi_21220.

[Heme biosynthesis, plants and bacteria, glutamate => heme (module M00121, partly present)]
(1) L-Glutamate <=> L-Glutamyl-tRNA(Glu). tRNA(Glu) + L-Glutamate + ATP <=> L-Glutamyl-tRNA(Glu) + Diphosphate + AMP (R05578, EC 6.1.1.17). Catalysed by glutamyl-tRNA synthetase: gltX (caldi_30520).
(2) L-Glutamyl-tRNA(Glu) <=> (S)-4-Amino-5-oxopentanoate. L-Glutamyl-tRNA(Glu) + NADPH + H+ <=> (S)-4-Amino-5-oxopentanoate + tRNA(Glu) + NADP+ (R04109, EC 1.2.1.70). Catalysed by glutamyl-tRNA reductase: hemA (caldi_03120).
(3) (S)-4-Amino-5-oxopentanoate <=> 5-Aminolevulinate. 5-Aminolevulinate <=> (S)-4-Amino-5-oxopentanoate (R02272, EC 5.4.3.8). Catalysed by glutamate-1-semialdehyde 2,1-aminomutase: gsaB (caldi_23300), caldi_34840.
(4) 5-Aminolevulinate <=> Porphobilinogen. 2 5-Aminolevulinate <=> Porphobilinogen + 2 H2O (R00036, EC 4.2.1.24). Catalysed by porphobilinogen synthase: caldi_03160.
(5) Porphobilinogen <=> Hydroxymethylbilane. 4 Porphobilinogen + H2O <=> Hydroxymethylbilane + 4 Ammonia (R00084, EC 2.5.1.61). Catalysed by hydroxymethylbilane synthase: hemC (caldi_03140).
(6) Hydroxymethylbilane <=> Uroporphyrinogen III. Reaction R03165. No gene is listed for this step.
(7) Uroporphyrinogen III <=> Coproporphyrinogen III. Uroporphyrinogen III <=> Coproporphyrinogen III + 4 CO2 (R03197, EC 4.1.1.37). Catalysed by uroporphyrinogen decarboxylase: hemE (caldi_33990).
(8) Coproporphyrinogen III <=> Protoporphyrinogen IX. Reaction R03220 or R06895. No gene is listed for this step.
(9) Protoporphyrinogen IX <=> Protoporphyrin. Protoporphyrinogen IX + 3 Oxygen <=> Protoporphyrin + 3 Hydrogen peroxide (R03222, EC 1.3.3.4). Catalysed by protoporphyrinogen/coproporphyrinogen III oxidase: hemY (caldi_33970).
(10) Protoporphyrin <=> Heme. Reaction R00310. No gene is listed for this step.

[C5 isoprenoid biosynthesis, non-mevalonate pathway (module M00096, partly present)]
(1) D-Glyceraldehyde 3-phosphate + Pyruvate <=> 1-Deoxy-D-xylulose 5-phosphate. Pyruvate + D-Glyceraldehyde 3-phosphate <=> 1-Deoxy-D-xylulose 5-phosphate + CO2 (R05636, EC 2.2.1.7). Catalysed by 1-deoxy-D-xylulose-5-phosphate synthase: dxs (caldi_09770).
(2) 1-Deoxy-D-xylulose 5-phosphate <=> 2-C-Methyl-D-erythritol 4-phosphate. 2-C-Methyl-D-erythritol 4-phosphate + NADP+ <=> 1-Deoxy-D-xylulose 5-phosphate + NADPH + H+ (R05688, EC 1.1.1.267). Catalysed by 1-deoxy-D-xylulose-5-phosphate reductoisomerase: dxr (caldi_04740).
(3) 2-C-Methyl-D-erythritol 4-phosphate <=> 4-(Cytidine 5'-diphospho)-2-C-methyl-D-erythritol. 2-C-Methyl-D-erythritol 4-phosphate + CTP <=> 4-(Cytidine 5'-diphospho)-2-C-methyl-D-erythritol + Diphosphate (R05633, EC 2.7.7.60). Catalysed by 2-C-methyl-D-erythritol 4-phosphate cytidylyltransferase: ispD (caldi_32170).
(4) 4-(Cytidine 5'-diphospho)-2-C-methyl-D-erythritol <=> 2-Phospho-4-(cytidine 5'-diphospho)-2-C-methyl-D-erythritol. Reaction R05634. No gene is listed for this step.
(5) 2-Phospho-4-(cytidine 5'-diphospho)-2-C-methyl-D-erythritol <=> 2-C-Methyl-D-erythritol 2,4-cyclodiphosphate. 2-Phospho-4-(cytidine 5'-diphospho)-2-C-methyl-D-erythritol <=> 2-C-Methyl-D-erythritol 2,4-cyclodiphosphate + CMP (R05637, EC 4.6.1.12). Catalysed by 2-C-methyl-D-erythritol 2,4-cyclodiphosphate synthase: ispF (caldi_32180).
(6) 2-C-Methyl-D-erythritol 2,4-cyclodiphosphate <=> 1-Hydroxy-2-methyl-2-butenyl 4-diphosphate. 2-C-Methyl-D-erythritol 2,4-cyclodiphosphate + 2 Reduced ferredoxin <=> 1-Hydroxy-2-methyl-2-butenyl 4-diphosphate + H2O + 2 Oxidized ferredoxin (R08689, EC 1.17.7.1). Catalysed by (E)-4-hydroxy-3-methylbut-2-enyl-diphosphate synthase: ispG (caldi_04760). Alternatively: 1-Hydroxy-2-methyl-2-butenyl 4-diphosphate + H2O + Oxidized flavodoxin <=> 2-C-Methyl-D-erythritol 2,4-cyclodiphosphate + Reduced flavodoxin (R10859, EC 1.17.7.3). Catalysed by (E)-4-hydroxy-3-methylbut-2-enyl-diphosphate synthase: ispG.
(7) 1-Hydroxy-2-methyl-2-butenyl 4-diphosphate <=> Isopentenyl diphosphate. 1-Hydroxy-2-methyl-2-butenyl 4-diphosphate + 2 Reduced ferredoxin + 2 H+ <=> Isopentenyl diphosphate + 2 Oxidized ferredoxin + H2O (R05884, EC 1.17.7.4). Catalysed by 4-hydroxy-3-methylbut-2-en-1-yl diphosphate reductase: ispH (caldi_21840).
(8) Isopentenyl diphosphate <=> Dimethylallyl diphosphate. Reaction R01123. No gene is listed for this step.

[Heme biosynthesis, bacteria, glutamyl-tRNA => coproporphyrin III => heme (module M00926, partly present)]
(1) L-Glutamyl-tRNA(Glu) <=> (S)-4-Amino-5-oxopentanoate. Reaction R04109 (hemA), as in step 2 of module M00121.
(2) (S)-4-Amino-5-oxopentanoate <=> 5-Aminolevulinate. Reaction R02272 (gsaB, caldi_34840), as in step 3 of module M00121.
(3) 5-Aminolevulinate <=> Porphobilinogen. Reaction R00036 (caldi_03160), as in step 4 of module M00121.
(4) Porphobilinogen <=> Hydroxymethylbilane. Reaction R00084 (hemC), as in step 5 of module M00121.
(5) Hydroxymethylbilane <=> Uroporphyrinogen III. Reaction R03165. No gene is listed for this step.
(6) Uroporphyrinogen III <=> Coproporphyrinogen III. Reaction R03197 (hemE), as in step 7 of module M00121.
(7) Coproporphyrinogen III <=> Coproporphyrin III. Coproporphyrinogen III + 3 Oxygen <=> Coproporphyrin III + 3 Hydrogen peroxide (R04178, EC 1.3.3.15). Catalysed by protoporphyrinogen/coproporphyrinogen III oxidase: hemY.
(8) Coproporphyrin III <=> Fe-coproporphyrin III. Reaction R11329. No gene is listed for this step.
(9) Fe-coproporphyrin III <=> Heme. Fe-coproporphyrin III + 2 Hydrogen peroxide <=> Heme + 2 CO2 + 4 H2O (R11522, EC 1.3.98.5). Catalysed by hydrogen peroxide-dependent heme synthase: ywfI (caldi_00530).

[De novo pyrimidine biosynthesis, glutamine (+ PRPP) => UMP (module M00051, partly present)]
(1) L-Glutamine <=> Carbamoyl phosphate. 2 ATP + L-Glutamine + HCO3- + H2O <=> 2 ADP + Orthophosphate + L-Glutamate + Carbamoyl phosphate (R00575, EC 6.3.5.5). Catalysed by carbamoyl-phosphate synthase large subunit: caldi_23930; carbamoyl-phosphate synthase small subunit: carA (caldi_23940).
(2) Carbamoyl phosphate <=> N-Carbamoyl-L-aspartate. Carbamoyl phosphate + L-Aspartate <=> Orthophosphate + N-Carbamoyl-L-aspartate (R01397, EC 2.1.3.2). Catalysed by aspartate carbamoyltransferase catalytic subunit: pyrB (caldi_17800).
(3) N-Carbamoyl-L-aspartate <=> (S)-Dihydroorotate. (S)-Dihydroorotate + H2O <=> N-Carbamoyl-L-aspartate (R01993, EC 3.5.2.3). Catalysed by dihydroorotase: pyrC (caldi_17790).
(4) (S)-Dihydroorotate <=> Orotate. (S)-Dihydroorotate + NAD+ <=> Orotate + H+ + NADH (R01869, EC 1.3.1.14). Catalysed by dihydroorotate dehydrogenase electron transfer subunit: pyrK (caldi_17780); dihydroorotate dehydrogenase (NAD+) catalytic subunit: pyrD (caldi_17770).
(5) Orotate + 5-Phospho-alpha-D-ribose 1-diphosphate <=> Orotidine 5'-phosphate. Orotidine 5'-phosphate + Diphosphate <=> Orotate + 5-Phospho-alpha-D-ribose 1-diphosphate (R01870, EC 2.4.2.10). Catalysed by orotate phosphoribosyltransferase: pyrE (caldi_17760).
(6) Orotidine 5'-phosphate <=> UMP. Orotidine 5'-phosphate <=> UMP + CO2 (R00965, EC 4.1.1.23). Catalysed by orotidine-5'-phosphate decarboxylase: pyrF (caldi_18120).

[Cobalamin biosynthesis, cobyrinate a,c-diamide => cobalamin (module M00122, partly present)]
(1) Cob(II)yrinate a,c diamide <=> Adenosyl cobyrinate a,c diamide. 2 ATP + 2 Cob(II)yrinate a,c diamide + [Reduced NADPH---hemoprotein reductase] <=> 2 Triphosphate + 2 Adenosyl cobyrinate a,c diamide + [Oxidized NADPH---hemoprotein reductase] (R12184, EC 2.5.1.17). Catalysed by cob(I)alamin adenosyltransferase: caldi_24430; cob(I)alamin adenosyltransferase: caldi_22000.
(2) Adenosyl cobyrinate a,c diamide <=> Adenosyl cobyrinate hexaamide. Adenosyl cobyrinate a,c diamide + 4 L-Glutamine + 4 ATP + 4 H2O <=> Adenosyl cobyrinate hexaamide + 4 L-Glutamate + 4 Orthophosphate + 4 ADP (R05225, EC 6.3.5.10). Catalysed by adenosylcobyric acid synthase: caldi_22010.
(3) Adenosyl cobyrinate hexaamide <=> Adenosyl cobinamide. ATP + Adenosyl cobyrinate hexaamide + (R)-1-Aminopropan-2-ol <=> ADP + Orthophosphate + Adenosyl cobinamide (R07302, EC 6.3.1.10). Catalysed by adenosylcobinamide-phosphate synthase: cobD (caldi_19870).
(4) Adenosyl cobinamide <=> Adenosyl cobinamide phosphate. Reaction R05221 or R06558. No gene is listed for this step.
Alternative to steps 3-4: Adenosyl cobyrinate hexaamide <=> Adenosyl cobinamide phosphate. Adenosyl cobyrinate hexaamide + D-1-Aminopropan-2-ol O-phosphate + ATP <=> Adenosyl cobinamide phosphate + ADP + Orthophosphate (R06529, EC 6.3.1.10). Catalysed by adenosylcobinamide-phosphate synthase: cobD.
(5) Adenosyl cobinamide phosphate <=> Adenosine-GDP-cobinamide. Reaction R05222. No gene is listed for this step.
(6) New starting compound: Dimethylbenzimidazole <=> N1-(5-Phospho-alpha-D-ribosyl)-5,6-dimethylbenzimidazole. Nicotinate D-ribonucleotide + Dimethylbenzimidazole <=> Nicotinate + N1-(5-Phospho-alpha-D-ribosyl)-5,6-dimethylbenzimidazole + H+ (R04148, EC 2.4.2.21). Catalysed by nicotinate-nucleotide--dimethylbenzimidazole phosphoribosyltransferase: cobT (caldi_25900).
(7) N1-(5-Phospho-alpha-D-ribosyl)-5,6-dimethylbenzimidazole <=> alpha-Ribazole. Reaction R04594. No gene is listed for this step.
(8) Adenosine-GDP-cobinamide + alpha-Ribazole <=> Cobamide coenzyme. Cobamide coenzyme + GMP <=> Adenosine-GDP-cobinamide + alpha-Ribazole (R05223, EC 2.7.8.26). Catalysed by adenosylcobinamide-GDP ribazoletransferase: caldi_01980.

[Cobalamin biosynthesis, aerobic, uroporphyrinogen III => precorrin 2 => cobyrinate a,c-diamide (module M00925, partly present)]
(1) Uroporphyrinogen III <=> Precorrin 2. Reaction R03194 (caldi_26430), as in step 1 of module M00924.
(2) Precorrin 2 <=> Precorrin 3A. S-Adenosyl-L-methionine + Precorrin 2 <=> S-Adenosyl-L-homocysteine + Precorrin 3A + H+ (R03948, EC 2.1.1.130). Catalysed by precorrin-2/cobalt-factor-2 C20-methyltransferase: cbiL.
(3) Precorrin 3A <=> Precorrin 3B. Reaction R05217. No gene is listed for this step.
(4) Precorrin 3B <=> Precorrin 4. S-Adenosyl-L-methionine + Precorrin 3B <=> S-Adenosyl-L-homocysteine + Precorrin 4 (R05180, EC 2.1.1.131). Catalysed by precorrin-3B C17-methyltransferase / cobalt-factor III methyltransferase: caldi_26450.
(5) Precorrin 4 <=> Precorrin 5. Reaction R05181. No gene is listed for this step.
(6) Precorrin 5 <=> Precorrin 6X. Reaction R05219. No gene is listed for this step.
(7) Precorrin 6X <=> Precorrin 6Y. Reaction R05150. No gene is listed for this step.
(8) Precorrin 6Y <=> Precorrin 8X. 2 S-Adenosyl-L-methionine + Precorrin 6Y <=> 2 S-Adenosyl-L-homocysteine + Precorrin 8X + CO2 (R05149, EC 2.1.1.132). Catalysed by precorrin-6B C5,15-methyltransferase / cobalt-precorrin-6B C5,C15-methyltransferase: caldi_26490, caldi_26500.
(9) Precorrin 8X <=> Hydrogenobyrinate (R05177, EC 5.4.99.61). Catalysed by precorrin-8X/cobalt-precorrin-8 methylmutase: caldi_26520.
(10) Hydrogenobyrinate <=> Hydrogenobyrinate a,c diamide. Hydrogenobyrinate + 2 L-Glutamine + 2 ATP + 2 H2O <=> Hydrogenobyrinate a,c diamide + 2 Orthophosphate + 2 L-Glutamate + 2 ADP (R05224, EC 6.3.5.9). Catalysed by cobyrinic acid a,c-diamide synthase: caldi_00940, caldi_26550.
(11) Hydrogenobyrinate a,c diamide <=> Cob(II)yrinate a,c diamide. Reaction R05227. No gene is listed for this step.

[Thiamine biosynthesis, prokaryotes, AIR (+ DXP/tyrosine) => TMP/TPP (module M00127, partly present)]
(1) Sulfur-carrier protein <=> Adenylyl-[sulfur-carrier protein]. Reaction R07459. No gene is listed for this step.
(2) Adenylyl-[sulfur-carrier protein] <=> Thiocarboxy-[sulfur-carrier protein]. [Enzyme]-S-sulfanylcysteine + Adenylyl-[sulfur-carrier protein] + Reduced acceptor <=> AMP + Thiocarboxy-[sulfur-carrier protein] + [Enzyme]-cysteine + Acceptor (R07461, EC 2.8.1.4). Catalysed by tRNA uracil 4-sulfurtransferase: thiI (caldi_26990).
(3) New starting compound: L-Tyrosine <=> Iminoglycine. Reaction R10246. No gene is listed for this step.
(4) 1-Deoxy-D-xylulose 5-phosphate + Iminoglycine + Thiocarboxy-[sulfur-carrier protein] <=> 2-[(2R,5Z)-2-Carboxy-4-methylthiazol-5(2H)-ylidene]ethyl phosphate. 1-Deoxy-D-xylulose 5-phosphate + Iminoglycine + Thiocarboxy-[sulfur-carrier protein] <=> 2-[(2R,5Z)-2-Carboxy-4-methylthiazol-5(2H)-ylidene]ethyl phosphate + Sulfur-carrier protein + 2 H2O (R10247, EC 2.8.1.10). Catalysed by thiazole synthase: caldi_18580.
(5) 2-[(2R,5Z)-2-Carboxy-4-methylthiazol-5(2H)-ylidene]ethyl phosphate <=> 2-(2-Carboxy-4-methylthiazol-5-yl)ethyl phosphate. Reaction R09977. No gene is listed for this step.
(6) New starting compound: Aminoimidazole ribotide <=> 4-Amino-2-methyl-5-(phosphooxymethyl)pyrimidine. Aminoimidazole ribotide + S-Adenosyl-L-methionine <=> 4-Amino-2-methyl-5-(phosphooxymethyl)pyrimidine + 5'-Deoxyadenosine + L-Methionine + Formate + CO (R03472, EC 4.1.99.17). Catalysed by phosphomethylpyrimidine synthase: thiC (caldi_19710).
(7) 4-Amino-2-methyl-5-(phosphooxymethyl)pyrimidine <=> 4-Amino-5-hydroxymethyl-2-methylpyrimidine diphosphate. Reaction R04509 (caldi_20540), as in step 3 of module M00899.
(8) 4-Amino-5-hydroxymethyl-2-methylpyrimidine diphosphate + 2-(2-Carboxy-4-methylthiazol-5-yl)ethyl phosphate <=> Thiamin monophosphate. 4-Amino-5-hydroxymethyl-2-methylpyrimidine diphosphate + 2-(2-Carboxy-4-methylthiazol-5-yl)ethyl phosphate <=> Thiamin monophosphate + Diphosphate + CO2 (R10712, EC 2.5.1.3). Catalysed by thiamine-phosphate pyrophosphorylase: thiE_1, thiE_2.
(9) Thiamin monophosphate <=> Thiamin diphosphate. Reaction R00617. No gene is listed for this step.

[Reductive acetyl-CoA pathway (Wood-Ljungdahl pathway) (module M00377, partly present)]
(1) CO2 <=> CO. Reaction R07157. No gene is listed for this step.
(2) From the substrate of step 1: CO2 <=> Formate. Formate + NADP+ <=> CO2 + NADPH + H+ (R00134, EC 1.17.1.10). Catalysed by formate dehydrogenase (NADP+) alpha subunit: caldi_03270.
(3) Formate + Tetrahydrofolate <=> 10-Formyltetrahydrofolate. Reaction R00943 (fhs), as in step 4 of module M00140.
(4) 10-Formyltetrahydrofolate <=> 5,10-Methenyltetrahydrofolate. Reaction R01655 (folD), as in step 3 of module M00140.
(5) 5,10-Methenyltetrahydrofolate <=> 5,10-Methylenetetrahydrofolate. Reaction R01220 (mtdA, folD), as in step 2 of module M00140.
(6) 5,10-Methylenetetrahydrofolate <=> 5-Methyltetrahydrofolate. 5-Methyltetrahydrofolate + NAD+ <=> 5,10-Methylenetetrahydrofolate + NADH + H+ (R07168, EC 1.5.1.54). Catalysed by methylenetetrahydrofolate reductase (NADH): caldi_21220.
(7) CO + 5-Methyltetrahydrofolate => Tetrahydrofolate + Acetyl-CoA. Reaction R02289 then R08433 or R10243. No gene is listed for this step.

[Denitrification, nitrate => nitrogen (module M00529, partly present)]
(1) Nitrate <=> Nitrite. Nitrite + Acceptor + H2O <=> Nitrate + Reduced acceptor (R00798, EC 1.7.99.-). Catalysed by nitrate reductase / nitrite oxidoreductase, alpha subunit: caldi_30880; nitrate reductase / nitrite oxidoreductase, beta subunit: caldi_30890.
(2) Nitrite <=> Nitric oxide. Nitric oxide + H2O + Ferricytochrome c <=> Nitrite + Ferrocytochrome c + H+ (R00783, EC 1.7.2.1). Catalysed by nitrite reductase (NO-forming): caldi_11590. Alternatively: Nitric oxide + H2O + Oxidized azurin <=> Nitrite + Reduced azurin + H+ (R00785, EC 1.7.2.1). Catalysed by nitrite reductase (NO-forming): caldi_11590.
(3) Nitric oxide <=> Nitrous oxide. 2 Nitric oxide + 2 Ferrocytochrome c + 2 H+ <=> Nitrous oxide + 2 Ferricytochrome c + H2O (R00294, EC 1.7.2.5). Catalysed by nitric oxide reductase subunit B: caldi_26640.
